1260.0 (lanl/friendlyNets): Propanoate metabolism
Organism: Finegoldia magna
4 reactions and 7 genes.
The model file names no subsystems; reactions are grouped by the subsystem or pathway that their identifiers have in BiGG, VMH, KEGG or MetaCyc, so a group may be only a fragment of its pathway.

- 2-Oxobutyrate + CoA <=> Propionyl-CoA + Formate in the cytosol. propanoyl-CoA:formate C-propanoyltransferase (EC 2.3.1.-, 2.3.1.54), encoded by QKH78957.1.
- Phosphate + Propionyl-CoA <=> Propionyl phosphate + CoA in the cytosol. propanoyl-CoA:phosphate propanoyltransferase (EC 2.3.1.-, 2.3.1.222, 2.3.1.8), encoded by QKH79070.1.
- NADPH + H+ + 2-Oxopropanal <=> Acetol + NADP in the cytosol. aldose reductase (methylglyoxal) (EC 1.1.1.-), encoded by QKH80486.1.
- CoA + 2-Oxobutyrate + 2 Oxidizedferredoxin => CO2 + H+ + Propionyl-CoA + 2 Reducedferredoxin in the cytosol. 2-oxobutanoate:ferredoxin 2-oxidoreductase (CoA-propanoylating) (EC 1.2.7.1, 1.2.7.2), encoded by QKH79357.1 or QKH79356.1 or QKH79358.1 or QKH79355.1.

Genes: QKH78957.1, QKH79070.1, QKH80486.1, QKH79357.1, QKH79356.1, QKH79358.1, QKH79355.1